AGORA2 Escherichia coli KTE120: Thiamine metabolism
Organism: Escherichia coli KTE120
15 reactions and 20 genes.

reaction | equation | compartment | EC | gene rule | PMID
AHMMPS: 4-amino-5-hydroxymethyl-2-methylpyrimidine synthetase | 5-amino-1-(5-phospho-D-ribosyl)imidazole + H2O => 4-Amino-5-hydroxymethyl-2-methylpyrimidine + glycolaldehyde + 0.5 O2 + phosphate | cytosol | - | WII_RS16900 | -
HMPK1: hydroxymethylpyrimidine kinase (ATP) | 4-Amino-5-hydroxymethyl-2-methylpyrimidine + ATP => 4-Amino-2-methyl-5-phosphomethylpyrimidine + ADP + H+ | cytosol | 2.7.1.49 | WII_RS02725 | -
PMPK: phosphomethylpyrimidine kinase | 4-Amino-2-methyl-5-phosphomethylpyrimidine + ATP => 2-Methyl-4-amino-5-hydroxymethylpyrimidine diphosphate + ADP | cytosol | 2.7.4.7 | 1169379.3.2410_18.peg | -
TMPPP: thiamine-phosphate diphosphorylase | 2-Methyl-4-amino-5-hydroxymethylpyrimidine diphosphate + 4-Methyl-5-(2-phosphoethyl)-thiazole + H+ => Diphosphate + Thiamin monophosphate | cytosol | 2.5.1.3 | WII_RS16905 | -
THMP: Thiamin Phosphatase | H2O + Thiamin monophosphate => phosphate + Thiamin | cytosol | 3.1.3.1, 3.1.3.100, 3.1.3.2 | WP_001336489.1 | -
TMK: thiamine kinase | ATP + Thiamin => ADP + H+ + Thiamin monophosphate | cytosol | 2.7.1.89 | WP_001116592.1 or WII_RS08865 | -
TMPK: thiamine-phosphate kinase | ATP + Thiamin monophosphate => ADP + Thiamine diphosphate | cytosol | 2.7.4.16 | WII_RS14590 or WP_000742109.1 | -
TMPPP_1: Thiamine-phosphate diphosphorylase | 2-Methyl-4-amino-5-hydroxymethylpyrimidine diphosphate + 4-Methyl-5-[2-(phosphonooxy)ethyl]-1,3-thiazole-2-carboxylate + 2 H+ <=> CO2 + Diphosphate + Thiamin monophosphate | cytosol | - | 1169379.3.4478_5.peg | -
TMN: thiaminase | H2O + Thiamin => 4-Amino-5-hydroxymethyl-2-methylpyrimidine + 4-Methyl-5-(2-hydroxyethyl)-thiazole + H+ | cytosol | 3.5.99.2 | WII_RS11300 or WP_001237083.1 | -
HETZK: hydroxyethylthiazole kinase | 4-Methyl-5-(2-hydroxyethyl)-thiazole + ATP => 4-Methyl-5-(2-phosphoethyl)-thiazole + ADP + H+ | cytosol | 2.7.1.50 | WII_RS02720 or WP_001195564.1 | -
AMPMS2: 4-amino-2-methyl-5-phosphomethylpyrimidine synthetase | 5-amino-1-(5-phospho-D-ribosyl)imidazole + H2O + NAD+ => 4-Amino-2-methyl-5-phosphomethylpyrimidine + 2 Formate + 3 H+ + NADH | cytosol | - | - | -
AMPMS3: 4-amino-2-methyl-5-phosphomethylpyrimidine synthetase | 5-amino-1-(5-phospho-D-ribosyl)imidazole + S-Adenosyl-L-methionine => 4-Amino-2-methyl-5-phosphomethylpyrimidine + carbon monoxide + 5-Deoxyadenosine + Formate + 2 H+ + L-methionine | cytosol | - | 1169379.3.4479_16.peg | -
THII: tRNA uracil 4-sulfurtransferase | Adenylyl-[ThiS protein] + S-sulfanylcysteine-[IscS protein] + NADPH <=> AMP + HS-[IscS protein] + NADP+ + Thiocarboxy-[ThiS protein] | cytosol | - | 1169379.3.502_15.peg | -
DXYTST: Thiazole synthase | 1-deoxy-D-xylulose 5-phosphate + Iminoglycine + Thiocarboxy-[ThiS protein] <=> 2-[(2R,5Z)-2-Carboxy-4-methylthiazol-5(2H)-ylidene]ethyl phosphate + 2 H2O + H+ + [ThiS protein] | cytosol | - | 1169379.3.4475.peg | -
THZPSN: thiazole phosphate synthesis | ATP + L-cysteine + 1-deoxy-D-xylulose 5-phosphate + L-tyrosine => 4-Hydroxy-benzyl alcohol + 4-Methyl-5-(2-phosphoethyl)-thiazole + L-alanine + AMP + CO2 + H2O + H+ + Diphosphate | cytosol | - | unknown genes and WII_RS16915 and unknown gene and WII_RS16910 and WII_RS16920 | -

Genes: WII_RS16900, 1169379.3.4479_16.peg, 1169379.3.4475.peg, WII_RS02720, WP_001195564.1, WII_RS02725, 1169379.3.2410_18.peg, 1169379.3.502_15.peg, WP_001336489.1, WII_RS16915, WII_RS16910, WII_RS16920, WP_001116592.1, WII_RS08865, WII_RS11300, WP_001237083.1, WII_RS14590, WP_000742109.1, WII_RS16905, 1169379.3.4478_5.peg